Murein Biosynthesis in an organism or community that the file does not name
Subsystem of SRR9274835.asm1 (Gibbons-Lab/2021_microbiome_course_data), a genome-scale metabolic model of an organism or community that the file does not name. It holds 9 reactions and 5 genes.
The model file names no subsystems; reactions are grouped by the subsystem or pathway that their identifiers have in BiGG, VMH, KEGG or MetaCyc, so a group may be only a fragment of its pathway.

1. Murein L,D-carboxypeptidase (murein4p4p) (periplasm), EC 3.4.17.13
   H2O + Two linked disacharide tetrapeptide murein units (uncrosslinked, middle of chain) → D-Alanine + Two linked disacharide tetrapeptide and tripeptide murein units (uncrosslinked, middle of chain)  (periplasm)

2. Murein polymerizing transglycosylase
   2 Undecaprenyl-diphospho-N-acetylmuramoyl-(N-acetylglucosamine)-L-ala-D-glu-meso-2,6-diaminopimeloyl-D-ala-D-ala [cytosol] → 2 H+ [cytosol] + Two linked disacharide pentapeptide murein units (uncrosslinked, middle of chain) [periplasm] + 2 Undecaprenyl diphosphate [cytosol]
   Genes: k141_292_103 or k141_381_163 or k141_381_168 or k141_381_18 or (k141_292_103 and k141_381_168) or (k141_381_168 and k141_381_18)

3. Murein crosslinking transpeptidase 1A:(A2pm->D-ala) (periplasm)
   Two linked disacharide pentapeptide murein units (uncrosslinked, middle of chain) → D-Alanine + Two disacharide linked murein units, pentapeptide crosslinked tetrapeptide (A2pm->D-ala) (middle of chain)  (periplasm)
   Genes: k141_185_20 or k141_292_103 or k141_381_163 or k141_381_18

4. Murein D,D-carboxypeptidase (murein5px4p) (periplasm), EC 3.4.16.4
   H2O + Two disacharide linked murein units, pentapeptide crosslinked tetrapeptide (A2pm->D-ala) (middle of chain) → D-Alanine + Two disacharide linked murein units, tetrapeptide corsslinked tetrapeptide (A2pm->D-ala) (middle of chain)  (periplasm)

5. Murein crosslinking transpeptidase 1B:(A2pm->A2pm) (periplasm)
   Two linked disacharide pentapeptide murein units (uncrosslinked, middle of chain) → D-Alanyl-D-alanine + Two disacharide linked murein units, pentapeptide corsslinked tripeptide (A2pm->A2pm) (middle of chain)  (periplasm)
   Genes: k141_292_103 or k141_381_18

6. Murein L,D-carboxypeptidase (murein5px3p) (periplasm), EC 3.4.17.13
   H2O + Two disacharide linked murein units, pentapeptide corsslinked tripeptide (A2pm->A2pm) (middle of chain) → D-Alanyl-D-alanine + Two disacharide linked murein units, tripeptide crosslinked tripeptide (A2pm->A2pm) (middle of chain)  (periplasm)

7. Murein polymerizing transglycosylase 2 (three linked units)
   Two linked disacharide pentapeptide murein units (uncrosslinked, middle of chain) [periplasm] + Undecaprenyl-diphospho-N-acetylmuramoyl-(N-acetylglucosamine)-L-ala-D-glu-meso-2,6-diaminopimeloyl-D-ala-D-ala [cytosol] → H+ [cytosol] + Three linked disacharide pentapeptide murein units (uncrosslinked, middle of chain) [periplasm] + Undecaprenyl diphosphate [cytosol]
   Genes: k141_292_103 or k141_381_168 or k141_381_18 or (k141_292_103 and k141_381_168) or (k141_381_168 and k141_381_18)

8. Murein crosslinking transpeptidase 1A:(A2pm->D-ala) (periplasm)
   Three linked disacharide pentapeptide murein units (uncrosslinked, middle of chain) → 2 D-Alanine + Three disacharide linked murein units (pentapeptide crosslinked tetrapeptide (A2pm->D-ala) tetrapeptide corsslinked tetrapeptide (A2pm->D-ala)) (middle of chain)  (periplasm)
   Genes: k141_292_103 or k141_381_163 or k141_381_18

9. Murein D,D-carboxypeptidase (murein5px4px4p) (periplasm), EC 3.4.16.4
   H2O + Three disacharide linked murein units (pentapeptide crosslinked tetrapeptide (A2pm->D-ala) tetrapeptide corsslinked tetrapeptide (A2pm->D-ala)) (middle of chain) → D-Alanine + Three disacharide linked murein units (tetrapeptide crosslinked tetrapeptide (A2pm->D-ala) & tetrapeptide corsslinked tetrapeptide (A2pm->D-ala)) (middle of chain)  (periplasm)

Genes: k141_185_20, k141_292_103, k141_381_163, k141_381_18, k141_381_168